Cardiolipin Biosynthesis CL(i-13:0/16:0/18:2(9Z,11Z)/24:0) (SMP0315392)

Organism: Mus musculus
Category: Metabolite Pathway / Metabolic

Description:
Cardiolipin (CL) is an important component of the inner mitochondrial membrane where it constitutes about 20% of the total lipid composition. It is essential for the optimal function of numerous enzymes that are involved in mitochondrial energy metabolism (Wikipedia). Cardiolipin biosynthesis occurs mainly in the mitochondria, but there also exists an alternative synthesis route for CDP-diacylglycerol that takes place in the endoplasmic reticulum. This second route may supplement this pathway. All membrane-localized enzymes are coloured dark green in the image. First, dihydroxyacetone phosphate (or glycerone phosphate) from glycolysis is used by the cytosolic enzyme glycerol-3-phosphate dehydrogenase [NAD(+)] to synthesize sn-glycerol 3-phosphate. Second, the mitochondrial outer membrane enzyme glycerol-3-phosphate acyltransferase esterifies an acyl-group to the sn-1 position of sn-glycerol 3-phosphate to form 1-acyl-sn-glycerol 3-phosphate (lysophosphatidic acid or LPA). Third, the enzyme 1-acyl-sn-glycerol-3-phosphate acyltransferase converts LPA into phosphatidic acid (PA or 1,2-diacyl-sn-glycerol 3-phosphate) by esterifying an acyl-group to the sn-2 position of the glycerol backbone. PA is then transferred to the inner mitochondrial membrane to continue cardiolipin synthesis. Fourth, magnesium-dependent phosphatidate cytidylyltransferase catalyzes the conversion of PA into CDP-diacylglycerol. Fifth, CDP-diacylglycerol--glycerol-3-phosphate 3-phosphatidyltransferase synthesizes phosphatidylglycerophosphate (PGP). Sixth, phosphatidylglycerophosphatase and protein-tyrosine phosphatase dephosphorylates PGP to form phosphatidylglycerol (PG). Last, cardiolipin synthase catalyzes the synthesis of cardiolipin by transferring a phosphatidyl group from a second CDP-diacylglycerol to PG. It requires a divalent metal cation cofactor.

References:
PMID 3027100, PMID 3755721, PMID 3015943, PMID 1721057, PMID 16682971, PMID 16141072